Sphingomonas_sp_MAG_01_testmultiplegenomes (TheMEMOLab/SalmonMicrobialGenomeAtlas_SMGA): Methionine and cysteine metabolism
Organism: an organism or community that the file does not name
18 reactions and 27 genes.

- S-Adenosyl-L-homocysteine + H2O ⇌ Adenosine + L-homocysteine in the cytosol. Adenosylhomocysteinase, encoded by Sphingomonas_sp._MAG_01__testmultiplegenomes.RAST.CDS.1835 or Sphingomonas_sp._MAG_01__testmultiplegenomes.RAST.CDS.559.
- O-Acetyl-L-homoserine + Reduced thioredoxin + thiosulfate(2-) ⇌ Acetate + H+ + L-homocysteine + Sulfite + Oxidized thioredoxin in the cytosol. O-Acetyl-L-homoserine acetate-lyase, encoded by Sphingomonas_sp._MAG_01__testmultiplegenomes.RAST.CDS.1672 or Sphingomonas_sp._MAG_01__testmultiplegenomes.RAST.CDS.3422.
- O-Acetyl-L-serine + Reduced thioredoxin + thiosulfate(2-) ⇌ Acetate + L-cysteine + H+ + Sulfite + Oxidized thioredoxin in the cytosol. cysteine synthase (Thiosulfate), encoded by Sphingomonas_sp._MAG_01__testmultiplegenomes.RAST.CDS.2565 or Sphingomonas_sp._MAG_01__testmultiplegenomes.RAST.CDS.161.
- 2-Oxoglutarate + L-cysteine ⇌ L-glutamate + 3-mercaptopyruvate in the cytosol. Cysteine Transaminase (EC 2.6.1.1, 2.6.1.3), encoded by Sphingomonas_sp._MAG_01__testmultiplegenomes.RAST.CDS.3625 or Sphingomonas_sp._MAG_01__testmultiplegenomes.RAST.CDS.1601 or Sphingomonas_sp._MAG_01__testmultiplegenomes.RAST.CDS.1272.
- L-cysteine + O-Succinyl-L-homoserine → L-cystathionine + H+ + Succinate in the cytosol. O-succinylhomoserine lyase (L-cysteine) (EC 2.5.1.48), encoded by Sphingomonas_sp._MAG_01__testmultiplegenomes.RAST.CDS.3422 or Sphingomonas_sp._MAG_01__testmultiplegenomes.RAST.CDS.1672.
- L-cystathionine + H2O → L-homocysteine + Ammonium + Pyruvate in the cytosol. cystathionine b-lyase (EC 4.4.1.8), encoded by Sphingomonas_sp._MAG_01__testmultiplegenomes.RAST.CDS.1732.
- L-homocysteine + L-serine → L-cystathionine + H2O in the cytosol. Cystathionine Beta-Synthase (EC 4.2.1.22), encoded by Sphingomonas_sp._MAG_01__testmultiplegenomes.RAST.CDS.2436.
- 5-Methyltetrahydrofolate + L-homocysteine ⇌ H+ + L-methionine + 5,6,7,8-Tetrahydrofolate in the cytosol. 5-MethyltetrahydrofolateL-homocysteine S-methyltransferase, encoded by (Sphingomonas_sp._MAG_01__testmultiplegenomes.RAST.CDS.259 or Sphingomonas_sp._MAG_01__testmultiplegenomes.RAST.CDS.495) or Sphingomonas_sp._MAG_01__testmultiplegenomes.RAST.CDS.260.
- ATP + H2O + L-methionine → S-Adenosyl-L-methionine + phosphate + Diphosphate in the cytosol. Methionine Adenosyltransferase (EC 2.5.1.6), encoded by Sphingomonas_sp._MAG_01__testmultiplegenomes.RAST.CDS.2190.
- H2O + L-methionine → 2-Oxobutanoate + Methanethiol + Ammonium in the cytosol. methionine g lyase (EC 4.4.1.11), encoded by Sphingomonas_sp._MAG_01__testmultiplegenomes.RAST.CDS.1858.
- L-Methionine Sulfoxide + Reduced thioredoxin ⇌ H2O + L-methionine + Oxidized thioredoxin in the cytosol. L-methionine-S-oxide reductase, reversible, encoded by Sphingomonas_sp._MAG_01__testmultiplegenomes.RAST.CDS.2081 or Sphingomonas_sp._MAG_01__testmultiplegenomes.RAST.CDS.1270 or Sphingomonas_sp._MAG_01__testmultiplegenomes.RAST.CDS.1234.
- Acetyl-CoA + L-homoserine ⇌ O-Acetyl-L-homoserine + CoA in the cytosol. homoserine O-trans-acetylase (EC 2.3.1.31), encoded by Sphingomonas_sp._MAG_01__testmultiplegenomes.RAST.CDS.1650.
- O-Acetyl-L-homoserine + Hydrogen sulfide → Acetate + H+ + L-homocysteine in the cytosol. O-acetylhomoserine (thiol)-lyase (EC 2.5.1.49), encoded by Sphingomonas_sp._MAG_01__testmultiplegenomes.RAST.CDS.3422 or Sphingomonas_sp._MAG_01__testmultiplegenomes.RAST.CDS.1672.
- Phosphoadenosine phosphosulfate + Reduced thioredoxin → 2 H+ + adenosine 3,5-bismonophosphate(4-) + Sulfite + Oxidized thioredoxin in the cytosol. RE3009C, encoded by Sphingomonas_sp._MAG_01__testmultiplegenomes.RAST.CDS.3484 or Sphingomonas_sp._MAG_01__testmultiplegenomes.RAST.CDS.523.
- Acetyl-CoA + L-serine → O-Acetyl-L-serine + CoA in the cytosol. Serine acetyltransferase (EC 2.3.1.30), encoded by Sphingomonas_sp._MAG_01__testmultiplegenomes.RAST.CDS.3099 or Sphingomonas_sp._MAG_01__testmultiplegenomes.RAST.CDS.2916 or Sphingomonas_sp._MAG_01__testmultiplegenomes.RAST.CDS.421.
- O-Acetyl-L-serine + Hydrogen sulfide → Acetate + L-cysteine + H+ in the cytosol. cysteine synthase (EC 2.5.1.47, 2.5.1.65), encoded by Sphingomonas_sp._MAG_01__testmultiplegenomes.RAST.CDS.161 or Sphingomonas_sp._MAG_01__testmultiplegenomes.RAST.CDS.2565.
- Hydrogen sulfide + O-Succinyl-L-homoserine → H+ + L-homocysteine + Succinate in the cytosol. O-succinylhomoserine lyase (H2S), irreversible (EC 2.5.1.-, 2.5.1.48), encoded by Sphingomonas_sp._MAG_01__testmultiplegenomes.RAST.CDS.3422 or Sphingomonas_sp._MAG_01__testmultiplegenomes.RAST.CDS.1672.
- L-serine → Ammonium + Pyruvate in the cytosol. L-Serine Ammonia-Lyase Ec:4.3.1.17, encoded by (Sphingomonas_sp._MAG_01__testmultiplegenomes.RAST.CDS.989 and Sphingomonas_sp._MAG_01__testmultiplegenomes.RAST.CDS.989) or Sphingomonas_sp._MAG_01__testmultiplegenomes.RAST.CDS.2537.